Propanoate metabolism in Mycoplasma gallisepticum CA06_2006.052-5-2P
Subsystem of Path2Models BMID000000142576, a genome-scale metabolic model of Mycoplasma gallisepticum CA06_2006.052-5-2P. It holds 3 reactions and 3 genes.
The model assigns no subsystems; reactions are grouped by the KEGG pathway of their KEGG reaction, so a group may be only a fragment of its pathway. Arrows are two-way because the pipeline did not curate directions.

1. ATP:propanoate phosphotransferase, EC 2.7.2.1, 2.7.2.15
   ATP + propionate <-> propanoyl phosphate + ADP  (intracellular)
   Genes: HFMG06CAA_3755

2. propanoyl-CoA:phosphate propanoyltransferase, EC 2.3.1.8, 2.3.1.n10
   CoA + propanoyl phosphate <-> propionyl-CoA(4-) + phosphate  (intracellular)
   Genes: HFMG06CAA_4916

3. 2-Hydroxybutyrate:NAD+ oxidoreductase, EC 1.1.1.27
   H(+) + NADH(2-) + 2-oxobutanoate <-> 2-hydroxybutyrate + NAD(+)  (intracellular)
   Genes: HFMG06CAA_0472

Genes: HFMG06CAA_4916, HFMG06CAA_3755, HFMG06CAA_0472